Quek2008 - Genome-scale metabolic network of Mus musculus (ankueken/network_reduction_by_balanced_complexes): Reactions with no subsystem
Organism: an organism or community that the file does not name
162 reactions.

reaction | equation | compartment | EC | gene rule | PMID
ATP maintenance | H2O + ATP -> ADP | cytosol | - | - | -
ATP drain | ATP -> ATP_biomass + Pyrophosphate | cytosol | - | - | -
Biomass synthesis | 15.55 ATP + 0.033 ATP_biomass + 0.0624 GTP_biomass + 0.0551 CTP_biomass + 0.033 UTP_biomass + 0.0148 dATP_biomass + 0.069 Phosphatidylcholine_biomass + 0.018 Cholesterol_biomass + 0.0099 dGTP_biomass + 0.001 Phosphatidylglycerol_biomass + 0.026 Phosphatidylethanolamine_biomass + 0.0099 dCTP_biomass + 0.0148 dTTP_biomass + 0.008 Sphingomyelin_biomass + 0.279 Amylose_biomass + 0.6 L-Alanyl-tRNA + 0.01 1-Phosphatidyl-D-myo-inositol_biomass + 0.57 L-Lysyl-tRNA + 0.564 L-Leucyl-tRNA + 0.377 L-Arginyl-tRNA(Arg) + 0.322 Glutaminyl-tRNA + 0.538 Glycyl-tRNA(Gly) + 0.138 L-Methionyl-tRNA + 0.43 L-Seryl-tRNA(Ser) + 0.416 L-Valyl-tRNA(Val) + 0.313 L-Prolyl-tRNA(Pro) + 0.003 Phosphatidylserine_biomass + 0.182 L-Tyrosyl-tRNA(Tyr) + 0.143 L-Histidyl-tRNA(His) + 0.386 L-Threonyl-tRNA(Thr) + 0.145 L-Cysteinyl-tRNA(Cys) + 0.324 L-Isoleucyl-tRNA(Ile) + 0.288 L-Asparaginyl-tRNA(Asn) + 0.219 L-Phenylalanyl-tRNA(Phe) + 0.044 L-Tryptophanyl-tRNA(Trp) + 0.003 Cardiolipin_biomass + 0.386 L-Glutamyl-tRNA(Gln) + 0.359 L-Aspartyl-tRNA(Asn) -> 15.55 ADP | cytosol | - | - | -
ATP drain | ATP_biomass + Pyrophosphate -> ATP | cytosol | - | - | -
GTP drain | GTP -> Pyrophosphate + GTP_biomass | cytosol | - | - | -
GTP drain | Pyrophosphate + GTP_biomass -> GTP | cytosol | - | - | -
O2 mDiffusion | Oxygen -> Oxygen_mt | cytosol | - | - | -
O2 mDiffusion | Oxygen_mt -> Oxygen | cytosol | - | - | -
CO2 mDiffusion | CO2 -> CO2_mt | cytosol | - | - | -
CO2 mDiffusion | CO2_mt -> CO2 | cytosol | - | - | -
H+ mTransporter | H+ -> H+_mt | cytosol | - | - | -
H+ mTransporter | H+_mt -> H+ | cytosol | - | - | -
H2O mTransporter | H2O -> H2O_mt | cytosol | - | - | -
H2O mTransporter | H2O_mt -> H2O | cytosol | - | - | -
NH3 mTransporter | NH3 -> NH3_mt | cytosol | - | - | -
NH3 mTransporter | NH3_mt -> NH3 | cytosol | - | - | -
catalytic | H2O + CO2 -> H+ + HCO3- | cytosol | - | - | -
biotin-carboxyl-carrier-protein:carbon-dioxide ligase (ADP-forming) | ATP + HCO3- + Holo-[carboxylase] -> ADP + Carboxybiotin-carboxyl-carrier protein | cytosol | - | - | -
Acetyl-CoA:carbon-dioxide ligase (ADP-forming) | Acetyl-CoA + Carboxybiotin-carboxyl-carrier protein -> Malonyl-CoA + Holo-[carboxylase] | cytosol | - | - | -
Acetyl-CoA:carbon-dioxide ligase (ADP-forming) | Malonyl-CoA + Holo-[carboxylase] -> Acetyl-CoA + Carboxybiotin-carboxyl-carrier protein | cytosol | - | - | -
fatty acid degradation | 7 NADH + Pyrophosphate + AMP + 7 Acetyl-CoA + 7 FADH2 -> ATP + Tetradecanoic acid | cytosol | - | - | -
fatty acid degradation | ATP + Tetradecanoic acid -> 7 NADH + Pyrophosphate + AMP + 7 Acetyl-CoA + 7 FADH2 | cytosol | - | - | -
fatty acid degradation | 8 NADH + Pyrophosphate + AMP + 8 Acetyl-CoA + 8 FADH2 -> ATP + Hexadecanoic acid | cytosol | - | - | -
fatty acid degradation | ATP + Hexadecanoic acid -> 8 NADH + Pyrophosphate + AMP + 8 Acetyl-CoA + 8 FADH2 | cytosol | - | - | -
fatty acid degradation | 9 NADH + Pyrophosphate + AMP + 9 Acetyl-CoA + 9 FADH2 -> ATP + Octadecanoic acid | cytosol | - | - | -
fatty acid degradation | ATP + Octadecanoic acid -> 9 NADH + Pyrophosphate + AMP + 9 Acetyl-CoA + 9 FADH2 | cytosol | - | - | -
biotin-carboxyl-carrier-protein:carbon-dioxide ligase (ADP-forming) | ADP + Carboxybiotin-carboxyl-carrier protein -> ATP + HCO3- + Holo-[carboxylase] | cytosol | - | - | -
catalytic | H+ + HCO3- -> H2O + CO2 | cytosol | - | - | -
FADH2 ETC | 0.5 Oxygen + 1.5 ADP + FADH2 -> 2.5 H2O + 1.5 ATP | cytosol | - | - | -
R01719_f | H2O + ATP -> ADP | cytosol | - | - | -
NADH:ubiquinone oxidoreductase | Ubiquinol -> NADH + H+ | cytosol | - | - | -
NADH:ubiquinone oxidoreductase | Ubiquinol -> 2 H+ | cytosol | - | - | -
ATP maintenance | ADP -> H2O + ATP | cytosol | - | - | -
Biomass synthesis | 15.55 ADP -> 15.55 ATP + 0.033 ATP_biomass + 0.0624 GTP_biomass + 0.0551 CTP_biomass + 0.033 UTP_biomass + 0.0148 dATP_biomass + 0.069 Phosphatidylcholine_biomass + 0.018 Cholesterol_biomass + 0.0099 dGTP_biomass + 0.001 Phosphatidylglycerol_biomass + 0.026 Phosphatidylethanolamine_biomass + 0.0099 dCTP_biomass + 0.0148 dTTP_biomass + 0.008 Sphingomyelin_biomass + 0.279 Amylose_biomass + 0.6 L-Alanyl-tRNA + 0.01 1-Phosphatidyl-D-myo-inositol_biomass + 0.57 L-Lysyl-tRNA + 0.564 L-Leucyl-tRNA + 0.377 L-Arginyl-tRNA(Arg) + 0.322 Glutaminyl-tRNA + 0.538 Glycyl-tRNA(Gly) + 0.138 L-Methionyl-tRNA + 0.43 L-Seryl-tRNA(Ser) + 0.416 L-Valyl-tRNA(Val) + 0.313 L-Prolyl-tRNA(Pro) + 0.003 Phosphatidylserine_biomass + 0.182 L-Tyrosyl-tRNA(Tyr) + 0.143 L-Histidyl-tRNA(His) + 0.386 L-Threonyl-tRNA(Thr) + 0.145 L-Cysteinyl-tRNA(Cys) + 0.324 L-Isoleucyl-tRNA(Ile) + 0.288 L-Asparaginyl-tRNA(Asn) + 0.219 L-Phenylalanyl-tRNA(Phe) + 0.044 L-Tryptophanyl-tRNA(Trp) + 0.003 Cardiolipin_biomass + 0.386 L-Glutamyl-tRNA(Gln) + 0.359 L-Aspartyl-tRNA(Asn) | cytosol | - | - | -
CTP drain | Pyrophosphate + CTP_biomass -> CTP | cytosol | - | - | -
CTP drain | CTP -> Pyrophosphate + CTP_biomass | cytosol | - | - | -
UTP drain | Pyrophosphate + UTP_biomass -> UTP | cytosol | - | - | -
UTP drain | UTP -> Pyrophosphate + UTP_biomass | cytosol | - | - | -
Uridine triphosphate:AMP phosphotransferase | AMP + UTP -> ADP + UDP | cytosol | - | - | -
UTP:N-acetyl-alpha-D-glucosamine-1-phosphate uridylyltransferase | UTP + N-Acetyl-D-glucosamine 1-phosphate -> Pyrophosphate + UDP-N-acetyl-D-glucosamine | cytosol | - | - | -
UTP:N-acetyl-alpha-D-glucosamine-1-phosphate uridylyltransferase | Pyrophosphate + UDP-N-acetyl-D-glucosamine -> UTP + N-Acetyl-D-glucosamine 1-phosphate | cytosol | - | - | -
N-Acetyl-D-glucosamine 1-phosphate 1,6-phosphomutase | N-Acetyl-D-glucosamine 1-phosphate -> N-Acetyl-D-glucosamine 6-phosphate | cytosol | - | - | -
N-Acetyl-D-glucosamine 1-phosphate 1,6-phosphomutase | N-Acetyl-D-glucosamine 6-phosphate -> N-Acetyl-D-glucosamine 1-phosphate | cytosol | - | - | -
dATP drain | Pyrophosphate + dATP_biomass -> dATP | cytosol | - | - | -
dATP drain | dATP -> Pyrophosphate + dATP_biomass | cytosol | - | - | -
Phosphatidyl-choline drain | Phosphatidylcholine_biomass -> Phosphatidylcholine | cytosol | - | - | -
Phosphatidyl-choline drain | Phosphatidylcholine -> Phosphatidylcholine_biomass | cytosol | - | - | -
cholesterol drain | Cholesterol_biomass -> Cholesterol | cytosol | - | - | -
cholesterol drain | Cholesterol -> Cholesterol_biomass | cytosol | - | - | -
dGTP drain | Pyrophosphate + dGTP_biomass -> dGTP | cytosol | - | - | -
dGTP drain | dGTP -> Pyrophosphate + dGTP_biomass | cytosol | - | - | -
phosphatidyl glycerol drain | Phosphatidylglycerol_biomass -> Phosphatidylglycerol | cytosol | - | - | -
phosphatidyl glycerol drain | Phosphatidylglycerol -> Phosphatidylglycerol_biomass | cytosol | - | - | -
Phosphatidyl-ethanolamine drain | Phosphatidylethanolamine_biomass -> Phosphatidylethanolamine | cytosol | - | - | -
Phosphatidyl-ethanolamine drain | Phosphatidylethanolamine -> Phosphatidylethanolamine_biomass | cytosol | - | - | -
dCTP drain | Pyrophosphate + dCTP_biomass -> dCTP | cytosol | - | - | -
dCTP drain | dCTP -> Pyrophosphate + dCTP_biomass | cytosol | - | - | -
dTTP drain | Pyrophosphate + dTTP_biomass -> dTTP | cytosol | - | - | -
dTTP drain | dTTP -> Pyrophosphate + dTTP_biomass | cytosol | - | - | -
sphingomyelin drain | Sphingomyelin_biomass -> Sphingomyelin | cytosol | - | - | -
sphingomyelin drain | Sphingomyelin -> Sphingomyelin_biomass | cytosol | - | - | -
Glycogen, amylose drain | Amylose_biomass -> Amylose | cytosol | - | - | -
Glycogen, amylose drain | Amylose -> Amylose_biomass | cytosol | - | - | -
MAb synthesis | 4.3 ATP + 0.0585 L-Alanyl-tRNA + 0.0608 L-Lysyl-tRNA + 0.063 L-Leucyl-tRNA + 0.0226 L-Arginyl-tRNA(Arg) + 0.04 Glutaminyl-tRNA + 0.066 Glycyl-tRNA(Gly) + 0.0128 L-Methionyl-tRNA + 0.1064 L-Seryl-tRNA(Ser) + 0.0857 L-Valyl-tRNA(Val) + 0.0717 L-Prolyl-tRNA(Pro) + 0.0288 L-Tyrosyl-tRNA(Tyr) + 0.0229 L-Histidyl-tRNA(His) + 0.1056 L-Threonyl-tRNA(Thr) + 0.0252 L-Cysteinyl-tRNA(Cys) + 0.0329 L-Isoleucyl-tRNA(Ile) + 0.0449 L-Asparaginyl-tRNA(Asn) + 0.0415 L-Phenylalanyl-tRNA(Phe) + 0.0224 L-Tryptophanyl-tRNA(Trp) + 0.0518 L-Glutamyl-tRNA(Gln) + 0.0365 L-Aspartyl-tRNA(Asn) -> 4.3 ADP | cytosol | - | - | -
phosphatidyl-1D-myoinositol drain | 1-Phosphatidyl-D-myo-inositol_biomass -> 1-Phosphatidyl-D-myo-inositol | cytosol | - | - | -
phosphatidyl-1D-myoinositol drain | 1-Phosphatidyl-D-myo-inositol -> 1-Phosphatidyl-D-myo-inositol_biomass | cytosol | - | - | -
Phosphatidyl-serine drain | Phosphatidylserine_biomass -> Phosphatidylserine | cytosol | - | - | -
Phosphatidyl-serine drain | Phosphatidylserine -> Phosphatidylserine_biomass | cytosol | - | - | -
Cardiolipin drain | Cardiolipin_biomass -> Cardiolipin | cytosol | - | - | -
Cardiolipin drain | Cardiolipin -> Cardiolipin_biomass | cytosol | - | - | -
MAb synthesis | 4.3 ADP -> 4.3 ATP + 0.0585 L-Alanyl-tRNA + 0.0608 L-Lysyl-tRNA + 0.063 L-Leucyl-tRNA + 0.0226 L-Arginyl-tRNA(Arg) + 0.04 Glutaminyl-tRNA + 0.066 Glycyl-tRNA(Gly) + 0.0128 L-Methionyl-tRNA + 0.1064 L-Seryl-tRNA(Ser) + 0.0857 L-Valyl-tRNA(Val) + 0.0717 L-Prolyl-tRNA(Pro) + 0.0288 L-Tyrosyl-tRNA(Tyr) + 0.0229 L-Histidyl-tRNA(His) + 0.1056 L-Threonyl-tRNA(Thr) + 0.0252 L-Cysteinyl-tRNA(Cys) + 0.0329 L-Isoleucyl-tRNA(Ile) + 0.0449 L-Asparaginyl-tRNA(Asn) + 0.0415 L-Phenylalanyl-tRNA(Phe) + 0.0224 L-Tryptophanyl-tRNA(Trp) + 0.0518 L-Glutamyl-tRNA(Gln) + 0.0365 L-Aspartyl-tRNA(Asn) | cytosol | - | - | -
FADH2 ETC | 2.5 H2O + 1.5 ATP -> 0.5 Oxygen + 1.5 ADP + FADH2 | cytosol | - | - | -
Uridine triphosphate:AMP phosphotransferase | ADP + UDP -> AMP + UTP | cytosol | - | - | -
R01719_b | ADP -> H2O + ATP | cytosol | - | - | -
NADH:ubiquinone oxidoreductase | NADH + H+ -> Ubiquinol | cytosol | - | - | -
NADH:ubiquinone oxidoreductase | 2 H+ -> Ubiquinol | cytosol | - | - | -
Pyruvate mTransporter | Pyruvate -> Pyruvate_mt | cytosol | - | - | -
Pyruvate mTransporter | Pyruvate_mt -> Pyruvate | cytosol | - | - | -
Citrate mTransporter | Citrate -> Citrate_mt | cytosol | - | - | -
Citrate mTransporter | Citrate_mt -> Citrate | cytosol | - | - | -
citrate hydro-lyase | Citrate -> Isocitrate | cytosol | - | - | -
citrate hydro-lyase | Isocitrate -> Citrate | cytosol | - | - | -
Malate-Oxoglutarate mAntiporter | 2-Oxoglutarate_mt + (S)-Malate -> 2-Oxoglutarate + (S)-Malate_mt | cytosol | - | - | -
Malate-Oxoglutarate mAntiporter | 2-Oxoglutarate + (S)-Malate_mt -> 2-Oxoglutarate_mt + (S)-Malate | cytosol | - | - | -
GTP mTransporter | GDP_mt + GTP -> GDP + GTP_mt | cytosol | - | - | -
GTP mTransporter | GDP + GTP_mt -> GDP_mt + GTP | cytosol | - | - | -
PEP mTransporter | Phosphoenolpyruvate -> Phosphoenolpyruvate_mt | cytosol | - | - | -
PEP mTransporter | Phosphoenolpyruvate_mt -> Phosphoenolpyruvate | cytosol | - | - | -
Palmitoyl-carnitine/carnitine mAntiporter | L-Palmitoylcarnitine -> L-Palmitoylcarnitine_mt | cytosol | - | - | -
Palmitoyl-carnitine/carnitine mAntiporter | L-Palmitoylcarnitine_mt -> L-Palmitoylcarnitine | cytosol | - | - | -
Valine mTransporter | L-Valine -> L-Valine_mt | cytosol | - | - | -
Valine mTransporter | L-Valine_mt -> L-Valine | cytosol | - | - | -
Proline mTransporter | L-Proline -> L-Proline_mt | cytosol | - | - | -
Proline mTransporter | L-Proline_mt -> L-Proline | cytosol | - | - | -
Ornithine-Citrulline mTransporter | L-Ornithine + L-Citrulline_mt -> L-Ornithine_mt + L-Citrulline | cytosol | - | - | -
Ornithine-Citrulline mTransporter | L-Ornithine_mt + L-Citrulline -> L-Ornithine + L-Citrulline_mt | cytosol | - | - | -
Ornithine mTransporter | L-Ornithine -> L-Ornithine_mt | cytosol | - | - | -
Ornithine mTransporter | L-Ornithine_mt -> L-Ornithine | cytosol | - | - | -
Glycine mTransporter | Glycine -> Glycine_mt | cytosol | - | - | -
Glycine mTransporter | Glycine_mt -> Glycine | cytosol | - | - | -
Threonine mTransporter | L-Threonine -> L-Threonine_mt | cytosol | - | - | -
Threonine mTransporter | L-Threonine_mt -> L-Threonine | cytosol | - | - | -
Lysine mTransporter | L-Lysine -> L-Lysine_mt | cytosol | - | - | -
Lysine mTransporter | L-Lysine_mt -> L-Lysine | cytosol | - | - | -
2-aminoadipate semialdehyde mTransporter | L-2-Aminoadipate 6-semialdehyde -> L-2-Aminoadipate 6-semialdehyde_mt | cytosol | - | - | -
2-aminoadipate semialdehyde mTransporter | L-2-Aminoadipate 6-semialdehyde_mt -> L-2-Aminoadipate 6-semialdehyde | cytosol | - | - | -
2-oxoadipate mTransporter | 2-Oxoadipate -> 2-Oxoadipate_mt | cytosol | - | - | -
2-oxoadipate mTransporter | 2-Oxoadipate_mt -> 2-Oxoadipate | cytosol | - | - | -
Acetoacetate mTransporter | Acetoacetate -> Acetoacetate_mt | cytosol | - | - | -
Acetoacetate mTransporter | Acetoacetate_mt -> Acetoacetate | cytosol | - | - | -
2-Oxobutanoate mTransporter | 2-Oxobutanoate -> 2-Oxobutanoate_mt | cytosol | - | - | -
2-Oxobutanoate mTransporter | 2-Oxobutanoate_mt -> 2-Oxobutanoate | cytosol | - | - | -
aminobutanoate mTransporter | 4-Aminobutanoate -> 4-Aminobutanoate_mt | cytosol | - | - | -
aminobutanoate mTransporter | 4-Aminobutanoate_mt -> 4-Aminobutanoate | cytosol | - | - | -
catalytic | Oxygen + Hydantoin-5-propionate -> N-Carbamyl-L-glutamate | cytosol | - | - | -
catalytic | N-Carbamyl-L-glutamate -> CO2 + NH3 + L-Glutamate | cytosol | - | - | -
catalytic | CO2 + NH3 + L-Glutamate -> N-Carbamyl-L-glutamate | cytosol | - | - | -
catalytic | N-Carbamyl-L-glutamate -> Oxygen + Hydantoin-5-propionate | cytosol | - | - | -
catalytic | L-Glutamate 5-semialdehyde_mt -> (S)-1-Pyrroline-5-carboxylate_mt | mitochondria | - | - | -
catalytic | (S)-1-Pyrroline-5-carboxylate_mt -> L-Glutamate 5-semialdehyde_mt | mitochondria | - | - | -
catalytic | L-Glutamate 5-semialdehyde -> (S)-1-Pyrroline-5-carboxylate | cytosol | - | - | -
catalytic | (S)-1-Pyrroline-5-carboxylate -> L-Glutamate 5-semialdehyde | cytosol | - | - | -
CytoChrome P45NA, 2 | Monodehydroascorbate -> L-Dehydroascorbate | cytosol | - | - | -
CytoChrome P45NA, 2 | L-Dehydroascorbate -> Monodehydroascorbate | cytosol | - | - | -
FA conversion | (9Z)-Octadecenoic acid -> Fatty acid | cytosol | - | - | -
acyl-CoA synthesis | ATP + Fatty acid -> Pyrophosphate + AMP + Acyl-CoA | cytosol | - | - | -
acyl-CoA synthesis | Pyrophosphate + AMP + Acyl-CoA -> ATP + Fatty acid | cytosol | - | - | -
FA conversion | Fatty acid -> (9Z)-Octadecenoic acid | cytosol | - | - | -
FADH2-acceptor transhydrogenase | Acceptor_mt + FADH2_mt -> FAD_mt + Reduced acceptor_mt | mitochondria | - | - | -
Succinate:(acceptor) oxidoreductase | FAD_mt + Succinate_mt -> Fumarate_mt + FADH2_mt | mitochondria | - | - | -
Succinate:(acceptor) oxidoreductase | Fumarate_mt + FADH2_mt -> FAD_mt + Succinate_mt | mitochondria | - | - | -
FADH2-acceptor transhydrogenase | FAD_mt + Reduced acceptor_mt -> Acceptor_mt + FADH2_mt | mitochondria | - | - | -
FADH2-acceptor transhydrogenase | Acceptor + FADH2 -> Reduced acceptor | cytosol | - | - | -
Squalene,hydrogen-donor:oxygen oxidoreductase (2,3-epoxidizing) | Oxygen + Reduced acceptor + Squalene -> H2O + Acceptor + (S)-2,3-Epoxysqualene | cytosol | - | - | -
Squalene,hydrogen-donor:oxygen oxidoreductase (2,3-epoxidizing) | H2O + Acceptor + (S)-2,3-Epoxysqualene -> Oxygen + Reduced acceptor + Squalene | cytosol | - | - | -
FADH2-acceptor transhydrogenase | Reduced acceptor -> Acceptor + FADH2 | cytosol | - | - | -
C18 fatty acid syntehesis | 2 NADPH + Malonyl-[acyl-carrier protein] + Hexadecanoyl-[acp] -> H2O + CO2 + Acyl-carrier protein + Octadecanoyl-[acyl-carrier protein] | cytosol | - | - | -
C18 fatty acid syntehesis | H2O + CO2 + Acyl-carrier protein + Octadecanoyl-[acyl-carrier protein] -> 2 NADPH + Malonyl-[acyl-carrier protein] + Hexadecanoyl-[acp] | cytosol | - | - | -
Ferrocytochrome-c:oxygen oxidoreductase | Oxygen + 4 Ferrocytochrome c -> 2 H2O + 4 Ferricytochrome c | cytosol | - | - | -
Ubiquinol:ferricytochrome-c oxidoreductase | 2 Ferricytochrome c + Ubiquinol -> 2 Ferrocytochrome c | cytosol | - | - | -
Ubiquinol:ferricytochrome-c oxidoreductase | 2 Ferrocytochrome c -> 2 Ferricytochrome c + Ubiquinol | cytosol | - | - | -
Ferrocytochrome-c:oxygen oxidoreductase | 2 H2O + 4 Ferricytochrome c -> Oxygen + 4 Ferrocytochrome c | cytosol | - | - | -
glutathione:NAD+ oxidoreductase | 2 Glutathione -> NADH + H+ + Glutathione disulfide | cytosol | - | - | -
glutathione:NAD+ oxidoreductase | NADH + H+ + Glutathione disulfide -> 2 Glutathione | cytosol | - | - | -
Succinate:(acceptor) oxidoreductase | Succinate -> Fumarate + FADH2 | cytosol | - | - | -
Succinate:(acceptor) oxidoreductase | Fumarate + FADH2 -> Succinate | cytosol | - | - | -
1L-myo-Inositol-1-phosphate lyase (isomerizing) | 1L-myo-Inositol 1-phosphate -> alpha-D-Glucose 6-phosphate | cytosol | - | - | -
1L-myo-Inositol-1-phosphate lyase (isomerizing) | alpha-D-Glucose 6-phosphate -> 1L-myo-Inositol 1-phosphate | cytosol | - | - | -
3-Phospho-D-glyceroyl phosphate phosphohydrolase | H2O + 3-Phospho-D-glyceroyl phosphate -> 3-Phospho-D-glycerate | cytosol | - | - | -
3-Phospho-D-glyceroyl phosphate phosphohydrolase | 3-Phospho-D-glycerate -> H2O + 3-Phospho-D-glyceroyl phosphate | cytosol | - | - | -
Ubiquinol:ferricytochrome-c oxidoreductase | 2 Ferricytochrome c_mt + Ubiquinol_mt -> 2 Ferrocytochrome c_mt + Ubiquinone_mt | mitochondria | - | - | -
Ubiquinol:ferricytochrome-c oxidoreductase | 2 Ferrocytochrome c_mt + Ubiquinone_mt -> 2 Ferricytochrome c_mt + Ubiquinol_mt | mitochondria | - | - | -
Pregnenolone:NADP+ 3-oxidoreductase | Pregnenolone -> NADPH + H+ + Progesterone | cytosol | - | - | -
Pregnenolone:NADP+ 3-oxidoreductase | NADPH + H+ + Progesterone -> Pregnenolone | cytosol | - | - | -
rxn01952 | H2O + N-Acetyl-D-mannosamine 6-phosphate -> N-Acetyl-D-mannosamine | cytosol | - | - | -
rxn01952 | N-Acetyl-D-mannosamine -> H2O + N-Acetyl-D-mannosamine 6-phosphate | cytosol | - | - | -
rxn02260 | ATP_mt + CoA_mt + 3-Hydroxypropanoate_mt -> ADP_mt + Orthophosphate_mt + 3-Hydroxypropionyl-CoA_mt | mitochondria | - | - | -
rxn02260 | ADP_mt + Orthophosphate_mt + 3-Hydroxypropionyl-CoA_mt -> ATP_mt + CoA_mt + 3-Hydroxypropanoate_mt | mitochondria | - | - | -
trans-4-Hydroxy-L-proline:NAD+ oxidoreductase | trans-4-Hydroxy-L-proline -> FADH2 + L-1-Pyrroline-3-hydroxy-5-carboxylate | cytosol | - | - | -
trans-4-Hydroxy-L-proline:NAD+ oxidoreductase | FADH2 + L-1-Pyrroline-3-hydroxy-5-carboxylate -> trans-4-Hydroxy-L-proline | cytosol | - | - | -
17alpha-Hydroxypregnenolone:NADP+ 3-oxidoreductase | 17alpha-Hydroxypregnenolone -> NADPH + H+ + 17alpha-Hydroxyprogesterone | cytosol | - | - | -
17alpha-Hydroxypregnenolone:NADP+ 3-oxidoreductase | NADPH + H+ + 17alpha-Hydroxyprogesterone -> 17alpha-Hydroxypregnenolone | cytosol | - | - | -